One subsystem of KBase model GCF_000695095.2, a genome-scale metabolic model of Gemmatimonas phototrophica: 21 reactions and 29 genes.
The model file names no subsystems; reactions are grouped by the subsystem or pathway that their identifiers have in BiGG, VMH, KEGG or MetaCyc, so a group may be only a fragment of its pathway.

reaction | equation | compartment | EC | gene rule | PMID
ATP:L-aspartate 4-phosphotransferase | ATP + L-Aspartate ⇌ ADP + 4-Phospho-L-aspartate | cytosol | 2.7.2.4 | GEMMAAP_RS09750 and GEMMAAP_RS07610 | -
L-Aspartate-4-semialdehyde:NADP+ oxidoreductase (phosphorylating) | NADPH + H+ + 4-Phospho-L-aspartate → NADP + Phosphate + L-Aspartate4-semialdehyde | cytosol | 1.2.1.11 | GEMMAAP_RS09755 | -
L-Homoserine:NAD+ oxidoreductase | NAD + L-Homoserine ⇌ NADH + H+ + L-Aspartate4-semialdehyde | cytosol | 1.1.1.3 | GEMMAAP_RS11555 and GEMMAAP_RS07610 | -
L-Homoserine:NADP+ oxidoreductase | NADP + L-Homoserine ⇌ NADPH + H+ + L-Aspartate4-semialdehyde | cytosol | 1.1.1.3 | GEMMAAP_RS11555 and GEMMAAP_RS07610 | -
ATP:(R)-glycerate 3-phosphotransferase | ATP + Glycerate ⇌ ADP + H+ + 3-Phosphoglycerate | cytosol | 2.7.1.31 | GEMMAAP_RS13610 | -
3-Phospho-D-glycerate:NAD+ 2-oxidoreductase | NAD + 3-Phosphoglycerate ⇌ NADH + H+ + 3-Phosphonooxypyruvate | cytosol | 1.1.1.95 | GEMMAAP_RS08180 and GEMMAAP_RS01430 and GEMMAAP_RS18545 | -
Aminoacetone:oxygen oxidoreductase(deaminating)(flavin-containing) | H2O + O2 + Aminoacetone → NH3 + H2O2 + 2-Oxopropanal | cytosol | 1.4.3.21, 1.4.3.4 | GEMMAAP_RS02650 | -
O-phospho-L-serine phosphohydrolase | H2O + phosphoserine → Phosphate + L-Serine | cytosol | 3.1.3.3 | GEMMAAP_RS01420 | -
L-serine ammonia-lyase | L-Serine → NH3 + Pyruvate | cytosol | 4.2.1.13, 4.3.1.17, 4.3.1.19 | GEMMAAP_RS17945 or (GEMMAAP_RS04975 and GEMMAAP_RS04970) | -
L-Serine:pyruvate aminotransferase | Pyruvate + L-Serine ⇌ L-Alanine + Hydroxypyruvate | cytosol | 2.6.1.51 | GEMMAAP_RS14695 | -
5,10-Methylenetetrahydrofolate:glycine hydroxymethyltransferase | H2O + Glycine + 5-10-Methylenetetrahydrofolate ⇌ L-Serine + Tetrahydrofolate | cytosol | 2.1.2.1 | GEMMAAP_RS07425 | -
L-serine hydro-lyase [adding 1-C-(indol-3-yl)glycerol 3-phosphate; L-tryptophan and glyceraldehyde-3-phosphate-forming] | L-Serine + Indoleglycerol phosphate → H2O + L-Tryptophan + Glyceraldehyde3-phosphate | cytosol | 4.2.1.20 | GEMMAAP_RS09435 and GEMMAAP_RS09420 | -
S-aminomethyldihydrolipoylprotein:(6S)-tetrahydrofolate aminomethyltransferase (ammonia-forming) | Tetrahydrofolate + S-Aminomethyldihydrolipoylprotein → NH3 + 5-10-Methylenetetrahydrofolate + Dihydrolipolprotein | cytosol | 2.1.2.10 | GEMMAAP_RS12770 and GEMMAAP_RS04735 | -
dihydrolipoylprotein:NAD+ oxidoreductase | NAD + Dihydrolipolprotein ⇌ NADH + H+ + Lipoylprotein | cytosol | 1.8.1.4 | (GEMMAAP_RS04730 and GEMMAAP_RS04735) or GEMMAAP_RS04735 | -
glycine:lipoylprotein oxidoreductase (decarboxylating and acceptor-aminomethylating) | Glycine + H+ + Lipoylprotein → CO2 + S-Aminomethyldihydrolipoylprotein | cytosol | 1.4.4.2 | GEMMAAP_RS04730 | -
O-phospho-L-homoserine phosphate-lyase (adding water;L-threonine-forming) | H2O + O-Phospho-L-homoserine → Phosphate + L-Threonine | cytosol | 4.2.3.1, 4.2.99.2 | GEMMAAP_RS08810 and GEMMAAP_RS07615 | -
L-threonine ammonia-lyase (2-oxobutanoate-forming) | L-Threonine → NH3 + 2-Oxobutyrate | cytosol | 4.3.1.19 | GEMMAAP_RS14045 and GEMMAAP_RS01350 | -
L-Threonine:NAD+ oxidoreductase | NAD + L-Threonine ⇌ NADH + H+ + L-2-Amino-acetoacetate | cytosol | 1.1.1.103 | GEMMAAP_RS04165 | -
Acetyl-CoA:glycine C-acetyltransferase | Acetyl-CoA + Glycine ⇌ CoA + L-2-Amino-acetoacetate | cytosol | 2.3.1.29 | GEMMAAP_RS04160 | -
L-threonine acetaldehyde-lyase (glycine-forming) | L-Threonine ⇌ Glycine + Acetaldehyde | cytosol | 4.1.2.5 | GEMMAAP_RS06325 | -
L-cystathionine cysteine-lyase (deaminating; 2-oxobutanoate-forming) | H2O + Cystathionine → NH3 + L-Cysteine + 2-Oxobutyrate | cytosol | 4.4.1.1 | GEMMAAP_RS01680 and GEMMAAP_RS12380 | -

Genes: GEMMAAP_RS17945, GEMMAAP_RS04975, GEMMAAP_RS04970, GEMMAAP_RS04730, GEMMAAP_RS04735, GEMMAAP_RS09750, GEMMAAP_RS07610, GEMMAAP_RS13610, GEMMAAP_RS07425, GEMMAAP_RS02650, GEMMAAP_RS11555, GEMMAAP_RS09755, GEMMAAP_RS14045, GEMMAAP_RS01350, GEMMAAP_RS14695, GEMMAAP_RS01420, GEMMAAP_RS08810, GEMMAAP_RS07615, GEMMAAP_RS08180, GEMMAAP_RS01430, GEMMAAP_RS18545, GEMMAAP_RS12770, GEMMAAP_RS04165, GEMMAAP_RS01680, GEMMAAP_RS12380, GEMMAAP_RS06325, GEMMAAP_RS09435, GEMMAAP_RS09420, GEMMAAP_RS04160

Subsystem: Glycine, serine and threonine metabolism